Arginine degradation in Homo sapiens
Subsystem of S1SBMLmodel (Benjamin-Reyes-S/MitoCore-curation-workflow), a genome-scale metabolic model of Homo sapiens. It holds 6 reactions and 8 genes.

- H + L-Arginine => CO2 + Agmatine in the mitochondrion. ARGDCm L-Arginine --> Agmatine + CO2 (EC 4.1.1.19), encoded by AZIN2.
- H2O + Agmatine <=> Putrescine + Urea in the mitochondrion. AGMTm Agmatine + H2O --> Putrescine + Urea (EC 3.5.3.11), encoded by AGMAT.
- Acetyl-CoA + Putrescine => H + CoA + N-Acetylputrescine in the mitochondrion. PTRCAT1m MitoCore Acetyl-CoA + Putrescine --> CoA + N-Acetylputrescine (EC 2.3.1.57), encoded by SAT2.
- H2O + Oxygen + N-Acetylputrescine => Hydrogen peroxide + Ammonia + N4-Acetylaminobutanal in the mitochondrion. APRTO2m MitoCore N-Acetylputrescine + H2O + Oxygen --> N4-Acetylaminobutanal + Ammonia + Hydrogen peroxide (EC 1.4.3.4), encoded by MAOB.
- H2O + NAD + N4-Acetylaminobutanal => 2 H + NADH + 4-Acetamidobutanoate in the mitochondrion. NABTNOm N4-Acetylaminobutanal + NAD+ + H2O --> 4-Acetamidobutanoate + NADH + H+ (EC 1.2.1.3), encoded by ALDH1B1 or ALDH3A2 or ALDH7A1 or ALDH9A1.
- H2O + 4-Acetamidobutanoate => 4-Aminobutanoate + Acetate in the mitochondrion. 4aabutn MitoCore 4-Acetamidobutanoate + H2O --> 4-Aminobutanoate + Acetate (EC 3.5.1.63), encoded by unknown gene.

Genes: AZIN2, AGMAT, SAT2, MAOB, ALDH1B1, ALDH3A2, ALDH7A1, ALDH9A1